# alpha-Linolenic acid metabolism - Yersinia enterocolitica 2516-87
KEGG pathway yet00592
Organism: Yersinia enterocolitica 2516-87 (Prokaryotes > Bacteria > Enterobacteria > Yersinia)
Derived from the reference map by orthology, which does not show that the pathway is active here.
Class: Metabolism > Lipid metabolism

[Reactions]
  3-Oxo-OPC8-CoA => OPC6-CoA. OPC6-CoA + Acetyl-CoA <=> CoA + 3-Oxo-OPC8-CoA (R07891, EC 2.3.1.16). Catalysed by acetyl-CoA acyltransferase: fadA (CH48_1965), fadI (CH48_380).
  3-Oxo-OPC6-CoA => OPC4-CoA. OPC4-CoA + Acetyl-CoA <=> CoA + 3-Oxo-OPC6-CoA (R07895, EC 2.3.1.16). Catalysed by acetyl-CoA acyltransferase: fadA, fadI.
  3-Oxo-OPC4-CoA => (+)-7-Isojasmonic acid CoA. (+)-7-Isojasmonic acid CoA + Acetyl-CoA <=> CoA + 3-Oxo-OPC4-CoA (R07899, EC 2.3.1.16). Catalysed by acetyl-CoA acyltransferase: fadA, fadI.
  Phosphatidylcholine => (9Z,12Z,15Z)-Octadecatrienoic acid. Phosphatidylcholine + H2O <=> 1-Acyl-sn-glycero-3-phosphocholine + (9Z,12Z,15Z)-Octadecatrienoic acid (R07859, EC 3.1.1.4). Catalysed by phospholipase A1/A2: pldA (CH48_1899).
  Phosphatidylcholine => (9Z,12Z,15Z)-Octadecatrienoic acid. Phosphatidylcholine + H2O <=> 2-Acyl-sn-glycero-3-phosphocholine + (9Z,12Z,15Z)-Octadecatrienoic acid (R07860, EC 3.1.1.32). Catalysed by phospholipase A1/A2: pldA.

[Compounds on the reference map, across all species]
Phosphatidylcholine; (9S,13S,15Z)-12-Oxophyto-10,15-dienoate; (9Z,15Z)-(13S)-12,13-Epoxyoctadeca-9,11,15-trienoic acid; (9S,13S,15Z)-12-Oxo-10,11-dihydrophyto-15-enoate; 13(S)-HPOT; (9Z,12Z,15Z)-Octadecatrienoic acid; (-)-Jasmonic acid; 3-Hexenol; Methyl jasmonate; Stearidonic acid; Traumatic acid; Traumatin; 3-Hexenal; 12-Oxo-9(Z)-dodecenoic acid; 13(S)-HOT; (+)-7-Isojasmonic acid; (+)-7-Isomethyljasmonate; Etherolenic acid; Colnelenic acid; 9(S)-HPOT; 9-Oxononanoic acid; 3,6-Nonadienal; 9,10-EOT; 10-OPDA; 9(S)-HOT; OPC8-CoA; trans-2-Enoyl-OPC8-CoA; 3-Oxo-OPC8-CoA; OPC6-CoA; trans-2-Enoyl-OPC6-CoA; 3-Oxo-OPC6-CoA; OPC4-CoA; trans-2-Enoyl-OPC4-CoA; 3-Oxo-OPC4-CoA; (+)-7-Isojasmonic acid CoA; 2(R)-HPOT; 2(R)-HOT; Heptadecatrienal; Norlinolenic acid; Volicitin; 17-Hydroxylinolenic acid; (3Z)-Hex-3-en-1-yl acetate; 9-Hydroxy-12-oxo-10(E),15(Z)-octadecadienoic acid; 9-Hydroxy-12-oxo-15(Z)-octadecenoic acid
